1155766.14 (emmamglass/PATHGENN): Sphingolipid metabolism
Organism: Enterococcus faecium Aus0004
3 reactions and 6 genes.
The model file names no subsystems; reactions are grouped by the subsystem or pathway that their identifiers have in BiGG, VMH, KEGG or MetaCyc, so a group may be only a fragment of its pathway.
Identifiers like efc:EFAU004_01584 are KEGG genes, often of other species, which seem to stand in for this genome's matching genes.

1. R06099 (rxn15402_c), EC 3.2.1.23
   LacCer + H2O <-> alpha-D-Galactose + Glucocerebroside  (cytosol)
   Genes: efc:EFAU004_01584 or fmg:HYN48_03960 or pmw:B2K_29645 or efc:EFAU004_01583

2. Sulfatide sulfohydrolase (rxn06798_c), EC 3.1.6.1, 3.1.6.8
   Sulfatide + H2O <-> Cerebroside + Sulfate + H+  (cytosol)
   Genes: vir:X953_15095

3. Digalactosylceramide galactohydrolase (rxn33707_c), EC 3.2.1.22
   Digalactosylceramide + H2O <-> beta D-Galactose + Cerebroside  (cytosol)
   Genes: efc:EFAU004_01585